iML1515_RBA (SchubertP/DeleteriousGenes): Lipopolysaccharide Biosynthesis / Recycling
Organism: Escherichia coli str. K-12 substr. MG1655
72 reactions and 58 genes.

1. Sedoheptulose 7-phosphate isomerase, EC 5.3.1.28
   Sedoheptulose 7-phosphate → D-Glycero-D-manno-heptose 7-phosphate + fwd efficiency S7PI_enzyme  (cytosol)
   Genes: gmhA
   KEGG R05645, R09768; MetaNetX MNXR139387

2. D-glycero-D-manno-heptose 7-phosphate kinase
   ATP + D-Glycero-D-manno-heptose 7-phosphate → ADP + D-Glycero-D-manno-heptose 1,7-bisphosphate + H+ + fwd efficiency GMHEPK_enzyme  (cytosol)
   Genes: hldE
   MetaNetX MNXR143147

3. D-glycero-D-manno-heptose 1,7-bisphosphate phosphatase
   D-Glycero-D-manno-heptose 1,7-bisphosphate + H2O → D-Glycero-D-manno-heptose 1-phosphate + Phosphate + fwd efficiency GMHEPPA_enzyme  (cytosol)
   Genes: gmhB
   MetaNetX MNXR100380

4. D-glycero-D-manno-hepose 1-phosphate adenyltransferase, EC 2.7.7.70
   ATP + D-Glycero-D-manno-heptose 1-phosphate + H+ → ADP-D-glycero-D-manno-heptose + Diphosphate + fwd efficiency GMHEPAT_enzyme  (cytosol)
   Genes: hldE
   Rhea 27465, 27466; KEGG R05644; MetaNetX MNXR100378

5. ADP-D-glycero-D-manno-heptose epimerase, EC 5.1.3.20
   ADP-D-glycero-D-manno-heptose → ADP-L-glycero-D-manno-heptose + fwd efficiency AGMHE_enzyme  (cytosol)
   Genes: rfaD
   Rhea 17577, 17578; KEGG R05176; MetaNetX MNXR95551

6. Heptosyltransferase IV (LPS core synthesis), EC 2.4.1.56
   ADP-L-glycero-D-manno-heptose + Glucosyl-glucosyl-galactosyl-glucosyl-inner core oligosaccharide lipid A → ADP + Core oligosaccharide lipid A + H+ + fwd efficiency HEPT4_enzyme  (cytosol)
   Genes: waaU
   MetaNetX MNXR100607

7. Core oligosaccharide lipid A transport via ABC system (periplasm)
   ATP [cytosol] + Core oligosaccharide lipid A [cytosol] + H2O [cytosol] → ADP [cytosol] + Core oligosaccharide lipid A [periplasm] + H+ [cytosol] + Phosphate [cytosol] + fwd efficiency COLIPAabcpp_enzyme [cytosol]
   Genes: msbA
   MetaNetX MNXR96844

8. O16 anitgen (x4) ligase (periplasm)
   Core oligosaccharide lipid A [periplasm] + (O16 antigen)x4 undecaprenyl diphosphate [periplasm] → H+ [periplasm] + (O16 antigen)x4 core oligosaccharide lipid A [periplasm] + Undecaprenyl diphosphate [periplasm] + fwd efficiency O16A4Lpp_enzyme [cytosol]
   Genes: waaL
   MetaNetX MNXR143257

9. O16 antigen (x4) core oligosaccharide lipid A transport via ABC system (periplasm to extracellular)
   ATP [cytosol] + H2O [cytosol] + (O16 antigen)x4 core oligosaccharide lipid A [periplasm] → ADP [cytosol] + H+ [cytosol] + (O16 antigen)x4 core oligosaccharide lipid A [extracellular space] + Phosphate [cytosol] + fwd efficiency O16A4COLIPAabctex_enzyme [cytosol]
   Genes: lptD and lptE and lptC and lptA and lptB and lptF and lptG
   MetaNetX MNXR102075

10. Lipid A core kinase (periplasm)
   Core oligosaccharide lipid A [periplasm] + Undecaprenyl diphosphate [periplasm] → Core oligosaccharide lipid A diphosphate [periplasm] + Undecaprenyl phosphate [periplasm] + fwd efficiency COLIPAKpp_enzyme [cytosol]
   Genes: lpxT
   MetaNetX MNXR96842

11. Core oligosaccharide lipid A diphosphate transport via ABC system (periplasm to extracellular)
   ATP [cytosol] + Core oligosaccharide lipid A diphosphate [periplasm] + H2O [cytosol] → ADP [cytosol] + Core oligosaccharide lipid A diphosphate [extracellular space] + H+ [cytosol] + Phosphate [cytosol] + fwd efficiency COLIPAPabctex_enzyme [cytosol]
   Genes: lptD and lptE and lptC and lptA and lptB and lptF and lptG
   MetaNetX MNXR96843

12. Undecaprenyl phosphate transport (cytoplasm to periplasm)
   Undecaprenyl phosphate [periplasm] → Undecaprenyl phosphate [cytosol]
   MetaNetX MNXR105045

13. Undecaprenyl phosphate-L-Ara4FN transferase
   Undecaprenyl phosphate + Uridine 5''-diphospho-{beta}-4-deoxy-4-formamido-L-arabinose → Undecaprenyl phosphate-4-amino-4-formyl-L-arabinose + UDP + fwd efficiency UPLA4FNT_enzyme  (cytosol)
   Genes: arnC
   MetaNetX MNXR105133

14. Undecaprenyl phosphate-L-Ara4FN formylase
   H2O + Undecaprenyl phosphate-4-amino-4-formyl-L-arabinose → Formate + Undecaprenyl phosphate-4-amino-4-deoxy-L-arabinose + fwd efficiency UPLA4FNF_enzyme  (cytosol)
   Genes: arnD
   MetaNetX MNXR105132

15. Transport (cytoplasm to periplasm)
   Undecaprenyl phosphate-4-amino-4-deoxy-L-arabinose [cytosol] → Undecaprenyl phosphate-4-amino-4-deoxy-L-arabinose [periplasm] + fwd efficiency ULA4Ntppi_enzyme [cytosol]
   Genes: arnF and arnE
   MetaNetX MNXR105114

16. 4-amino-4-deoxy-L-arabinotransferase (LPS lipid A modification, periplasmic face of membrane))
   Core oligosaccharide lipid A [periplasm] + Undecaprenyl phosphate-4-amino-4-deoxy-L-arabinose [periplasm] → 4-Amino-4-deoxy-L-arabinose modified core oligosaccharide lipid A [periplasm] + Undecaprenyl phosphate [periplasm] + fwd efficiency LA4NTpp_enzyme [cytosol]
   Genes: arnT
   MetaNetX MNXR100954

17. Arabinose modified core oligosaccharide lipid A transport via ABC system (periplasm to extracellular)
   4-Amino-4-deoxy-L-arabinose modified core oligosaccharide lipid A [periplasm] + ATP [cytosol] + H2O [cytosol] → 4-Amino-4-deoxy-L-arabinose modified core oligosaccharide lipid A [extracellular space] + ADP [cytosol] + H+ [cytosol] + Phosphate [cytosol] + fwd efficiency ACOLIPAabctex_enzyme [cytosol]
   Genes: lptD and lptE and lptC and lptA and lptB and lptF and lptG
   MetaNetX MNXR95378

18. Enterobacterial common antigen (x4) O-antigen ligase (periplasm)
   Core oligosaccharide lipid A [periplasm] + (enterobacterial common antigen)x4 undecaprenyl-diphosphate [periplasm] → (enterobacterial common antigen)x4 core oligosaccharide lipid A [periplasm] + H+ [periplasm] + Undecaprenyl diphosphate [periplasm] + fwd efficiency ECA4OALpp_enzyme [cytosol]
   Genes: waaL
   MetaNetX MNXR142825

19. Enterobacterial common antigen (x4) core oligosaccharide lipid A transport via ABC system (periplasm to extracellular)
   ATP [cytosol] + (enterobacterial common antigen)x4 core oligosaccharide lipid A [periplasm] + H2O [cytosol] → ADP [cytosol] + (enterobacterial common antigen)x4 core oligosaccharide lipid A [extracellular space] + H+ [cytosol] + Phosphate [cytosol] + fwd efficiency ECA4COLIPAabctex_enzyme [cytosol]
   Genes: lptD and lptE and lptC and lptA and lptB and lptF and lptG
   MetaNetX MNXR97871

20. Core oligosaccharide lipid A transport via ABC system (periplasm to extracellular)
   ATP [cytosol] + Core oligosaccharide lipid A [periplasm] + H2O [cytosol] → ADP [cytosol] + Core oligosaccharide lipid A [extracellular space] + H+ [cytosol] + Phosphate [cytosol] + fwd efficiency COLIPAabctex_enzyme [cytosol]
   Genes: lptD and lptE and lptC and lptA and lptB and lptF and lptG
   MetaNetX MNXR96845

21. Core oligosaccharide lipid A:hexadecanoate transferase (n-C16:0) (extracellular membrane)
   Core oligosaccharide lipid A [extracellular space] + H+ [extracellular space] + Hexadecanoate (n-C16:0) [extracellular space] → H2O [extracellular space] + Hepta-acylated core oligosaccharide lipid A (E. coli) [extracellular space] + fwd efficiency LIPAHT2ex_enzyme [cytosol]
   Genes: pagP
   MetaNetX MNXR101078

22. Heptosyltransferase I (LPS core synthesis), EC 2.4
   ADP-L-glycero-D-manno-heptose + KDO(2)-lipid (A) → ADP + H+ + Heptosyl-kdo2-lipidA + fwd efficiency HEPT1_enzyme  (cytosol)
   Genes: waaC
   Rhea 28402, 28403; MetaNetX MNXR100602

23. Heptosyltransferase II (LPS core synthesis), EC 2
   ADP-L-glycero-D-manno-heptose + Heptosyl-kdo2-lipidA → ADP + H+ + Heptosyl-heptosyl-kdo2-lipidA + fwd efficiency HEPT2_enzyme  (cytosol)
   Genes: waaF
   Rhea 28538, 28539; MetaNetX MNXR100604

24. LPS heptose kinase I (LPS core synthesis)
   ATP + Heptosyl-heptosyl-kdo2-lipidA → ADP + H+ + Phospho-heptosyl-heptosyl-kdo2-lipidA + fwd efficiency HEPK1_enzyme  (cytosol)
   Genes: waaP
   MetaNetX MNXR138511

25. Heptosyltransferase III (LPS core synthesis)
   ADP-L-glycero-D-manno-heptose + Phospho-heptosyl-heptosyl-kdo2-lipidA → ADP + H+ + Heptosyl-phospho-heptosyl-heptosyl-kdo2-lipidA + fwd efficiency HEPT3_enzyme  (cytosol)
   Genes: waaQ
   MetaNetX MNXR100606

26. LPS heptose kinase II (LPS core synthesis)
   ATP + Heptosyl-phospho-heptosyl-heptosyl-kdo2-lipidA → ADP + H+ + Phospho-heptosyl-phospho-heptosyl-heptosyl-kdo2-lipidA + fwd efficiency HEPK2_enzyme  (cytosol)
   Genes: waaY
   MetaNetX MNXR138512

27. 3-deoxy-D-manno-octulosonic acid transferase III (LPS core biosynthesis)
   CMP-3-deoxy-D-manno-octulosonate + Phospho-heptosyl-phospho-heptosyl-heptosyl-kdo2-lipidA → CMP + H+ + Kdo-phospho-heptosyl-phospho-heptosyl-heptosyl-kdo2-lipidA + fwd efficiency MOAT3C_enzyme  (cytosol)
   Genes: waaZ
   MetaNetX MNXR101686

28. Rhamnosyltransferase I (LPS core biosynthesis)
   DTDP-L-rhamnose + Kdo-phospho-heptosyl-phospho-heptosyl-heptosyl-kdo2-lipidA → DTDP + H+ + Inner core oligosaccharide lipid A (E coli) + fwd efficiency RHAT1_enzyme  (cytosol)
   Genes: waaS
   MetaNetX MNXR104025

29. Glucosyltransferase I (LPS core synthesis)
   Inner core oligosaccharide lipid A (E coli) + UDPglucose → Glucosyl-inner core oligosaccharide lipid A + H+ + UDP + fwd efficiency GLCTR1_enzyme  (cytosol)
   Genes: waaG
   MetaNetX MNXR143137

30. Galactosyltransferase I (LPS core synthesis)
   Glucosyl-inner core oligosaccharide lipid A + UDPglucose → Galactosyl-glucosyl-inner core oligosaccharide lipid A + H+ + UDP + fwd efficiency GALT1_enzyme  (cytosol)
   Genes: waaB
   MetaNetX MNXR143120

31. Glucosyltransferase II (LPS core synthesis)
   Galactosyl-glucosyl-inner core oligosaccharide lipid A + UDPglucose → Glucosyl-galactosyl-glucosyl-inner core oligosaccharide lipid A + H+ + UDP + fwd efficiency GLCTR2_enzyme  (cytosol)
   Genes: waaO
   MetaNetX MNXR143138

32. Glucosyltransferase III (LPS core synthesis)
   Glucosyl-galactosyl-glucosyl-inner core oligosaccharide lipid A + UDPglucose → Glucosyl-glucosyl-galactosyl-glucosyl-inner core oligosaccharide lipid A + H+ + UDP + fwd efficiency GLCTR3_enzyme  (cytosol)
   Genes: waaJ
   MetaNetX MNXR143139

33. 3-deoxy -D-manno-octulosonic -acid 8-phosphate synthase, EC 2.5.1.55
   D-Arabinose 5-phosphate + H2O + Phosphoenolpyruvate → 3-Deoxy-D-manno-octulosonate 8-phosphate + Phosphate + fwd efficiency KDOPS_enzyme  (cytosol)
   Genes: kdsA
   Rhea 14053, 14054; KEGG R03254; MetaNetX MNXR141202

34. 3-deoxy-manno-octulosonate-8-phosphatase, EC 3.1.3.45
   H2O + 3-Deoxy-D-manno-octulosonate 8-phosphate → 3-Deoxy-D-manno-2-octulosonate + Phosphate + fwd efficiency KDOPP_enzyme  (cytosol)
   Genes: kdsC
   Rhea 11500, 11501; MetaNetX MNXR141191

35. 3-deoxy-manno-octulosonate cytidylyltransferase, EC 2.7.7.38
   CTP + 3-Deoxy-D-manno-2-octulosonate → CMP-3-deoxy-D-manno-octulosonate + Diphosphate + fwd efficiency KDOCT2_enzyme  (cytosol)
   Genes: kdsB
   Rhea 23448, 23449; MetaNetX MNXR100932

36. 3-deoxy-D-manno-octulosonic acid transferase, EC 2.4.99.12
   CMP-3-deoxy-D-manno-octulosonate + 2,3,2'3'-Tetrakis(beta-hydroxymyristoyl)-D-glucosaminyl-1,6-beta-D-glucosamine 1,4'-bisphosphate → CMP + H+ + KDO-lipid IV(A) + fwd efficiency MOAT_enzyme  (cytosol)
   Genes: waaA
   Rhea 28066, 28067; KEGG R04658; MetaNetX MNXR101683

37. 3-deoxy-D-manno-octulosonic acid transferase, EC 2.4.99.13
   CMP-3-deoxy-D-manno-octulosonate + KDO-lipid IV(A) → CMP + H+ + KDO(2)-lipid IV(A) + fwd efficiency MOAT2_enzyme  (cytosol)
   Genes: waaA
   Rhea 28062, 28063; KEGG R05074, R06285; MetaNetX MNXR101684

38. Endotoxin Synthesis (lauroyl transferase), EC 2.3.1.241
   Dodecanoyl-ACP (n-C12:0ACP) + KDO(2)-lipid IV(A) → Acyl carrier protein + KDO(2)-lipid IV(A) with laurate + fwd efficiency EDTXS1_enzyme  (cytosol)
   Genes: lpxL
   MetaNetX MNXR97899

39. UDP-N-acetylglucosamine acyltransferase, EC 2.3.1.129
   (R)-3-Hydroxytetradecanoyl-[acyl-carrier protein] + UDP-N-acetyl-D-glucosamine + rev efficiency UAGAAT_enzyme ⇌ Acyl carrier protein + UDP-3-O-(3-hydroxytetradecanoyl)-N-acetylglucosamine + fwd efficiency UAGAAT_enzyme  (cytosol)
   Genes: lpxA
   KEGG R04567; MetaNetX MNXR105028

40. UDP-3-O-acetylglucosamine deacetylase, EC 3.5.1.108
   H2O + UDP-3-O-(3-hydroxytetradecanoyl)-N-acetylglucosamine → Acetate + UDP-3-O-(3-hydroxytetradecanoyl)-D-glucosamine + fwd efficiency UHGADA_enzyme  (cytosol)
   Genes: lpxC
   Rhea 25209, 25210; KEGG R04587; MetaNetX MNXR105110

41. UDP-3-O-(3-hydroxymyristoyl)glucosamine acyltransferase, EC 2.3.1.191
   (R)-3-Hydroxytetradecanoyl-[acyl-carrier protein] + UDP-3-O-(3-hydroxytetradecanoyl)-D-glucosamine → Acyl carrier protein + H+ + UDP-2,3-bis(3-hydroxytetradecanoyl)glucosamine + fwd efficiency U23GAAT_enzyme  (cytosol)
   Genes: lpxD
   KEGG R04550; MetaNetX MNXR105007

42. UDP-sugar hydrolase, EC 3.6.1.54
   H2O + UDP-2,3-bis(3-hydroxytetradecanoyl)glucosamine → 2 H+ + 2,3-Bis(3-hydroxytetradecanoyl)-beta-D-glucosaminyl 1-phosphate + UMP + fwd efficiency USHD_enzyme  (cytosol)
   Genes: lpxH
   Rhea 25213, 25214; KEGG R04549; MetaNetX MNXR105170

43. Lipid A disaccaride synthase, EC 2.4.1.182
   2,3-Bis(3-hydroxytetradecanoyl)-beta-D-glucosaminyl 1-phosphate + UDP-2,3-bis(3-hydroxytetradecanoyl)glucosamine → H+ + Lipid A Disaccharide + UDP + fwd efficiency LPADSS_enzyme  (cytosol)
   Genes: lpxB
   Rhea 22668, 22669; KEGG R04606; MetaNetX MNXR101119

44. Tetraacyldisaccharide 4'kinase, EC 2.7.1.130
   ATP + Lipid A Disaccharide → ADP + H+ + 2,3,2'3'-Tetrakis(beta-hydroxymyristoyl)-D-glucosaminyl-1,6-beta-D-glucosamine 1,4'-bisphosphate + fwd efficiency TDSK_enzyme  (cytosol)
   Genes: lpxK
   Rhea 20700, 20701; KEGG R04657; MetaNetX MNXR104762

45. Endotoxin Synthesis (myristoyl transferase), EC 2.3.1.243
   KDO(2)-lipid IV(A) with laurate + Myristoyl-ACP (n-C14:0ACP) → Acyl carrier protein + KDO(2)-lipid (A) + fwd efficiency EDTXS2_enzyme  (cytosol)
   Genes: lpxM
   MetaNetX MNXR97901

46. Lipid A transport via ABC system (periplasm)
   ATP [cytosol] + H2O [cytosol] + KDO(2)-lipid (A) [cytosol] → ADP [cytosol] + H+ [cytosol] + KDO(2)-lipid (A) [periplasm] + Phosphate [cytosol] + fwd efficiency LIPAabcpp_enzyme [cytosol]
   Genes: msbA
   Rhea 35251, 35252; MetaNetX MNXR101082

47. Phosphoethanolamine transferase (c-C16:1)
   KDO(2)-lipid (A) [periplasm] + Phosphatidylethanolamine (dihexadec-9enoyl, n-C16:1) [periplasm] → 1,2-Diacyl-sn-glycerol (dihexadec-9-enoyl, n-C16:1) [periplasm] + Phosphoethanolamine KDO(2)-lipid (A) [periplasm] + fwd efficiency PETNT161pp_enzyme [cytosol]
   Genes: eptB
   MetaNetX MNXR102499

48. Phosphoethanolamine lipid A transport via ABC system (periplasm to extracellular)
   ATP [cytosol] + Phosphoethanolamine KDO(2)-lipid (A) [periplasm] + H2O [cytosol] → ADP [cytosol] + Phosphoethanolamine KDO(2)-lipid (A) [extracellular space] + H+ [cytosol] + Phosphate [cytosol] + fwd efficiency ENLIPAabctex_enzyme [cytosol]
   Genes: lptD and lptE and lptC and lptA and lptB and lptF and lptG
   MetaNetX MNXR97922

49. Lipid A transport via ABC system (periplasm to extracellular)
   ATP [cytosol] + H2O [cytosol] + KDO(2)-lipid (A) [periplasm] → ADP [cytosol] + H+ [cytosol] + KDO(2)-lipid (A) [extracellular space] + Phosphate [cytosol] + fwd efficiency LIPAabctex_enzyme [cytosol]
   Genes: lptD and lptE and lptC and lptA and lptB and lptF and lptG
   MetaNetX MNXR101083

50. Lipid A:hexadecanoate transferase (n-C16:0) (extracellular membrane)
   H+ [extracellular space] + Hexadecanoate (n-C16:0) [extracellular space] + KDO(2)-lipid (A) [extracellular space] → H2O [extracellular space] + Hepta-acylated KDO(2)-lipid (A) [extracellular space] + fwd efficiency LIPAHTex_enzyme [cytosol]
   Genes: pagP
   MetaNetX MNXR101079

51. Phosphoethanolamine transferase (c-C16:1)
   KDO(2)-lipid (A) [periplasm] + Phosphatidylethanolamine (dioctadec-11-enoyl, n-C18:1) [periplasm] → 1,2-Diacyl-sn-glycerol (dioctadec-11-enoyl, n-C18:1) [periplasm] + Phosphoethanolamine KDO(2)-lipid (A) [periplasm] + fwd efficiency PETNT181pp_enzyme [cytosol]
   Genes: eptB
   MetaNetX MNXR102500

52. Endotoxin Synthesis (palmitoleoyl ACP)
   Cis-hexadec-9-enoyl-[acyl-carrier protein] (n-C16:1) + KDO(2)-lipid IV(A) → Acyl carrier protein + KDO(2)-lipid IV(A) with palmitoleoyl + fwd efficiency EDTXS3_enzyme  (cytosol)
   Genes: lpxP
   MetaNetX MNXR97903

53. Endotoxin Synthesis (myristoyl transferase)
   KDO(2)-lipid IV(A) with palmitoleoyl + Myristoyl-ACP (n-C14:0ACP) → Acyl carrier protein + Cold adapted KDO(2)-lipid (A) + fwd efficiency EDTXS4_enzyme  (cytosol)
   Genes: lpxM
   MetaNetX MNXR97904

54. Lipid (cold) A transport via ABC system (periplasm)
   ATP [cytosol] + H2O [cytosol] + Cold adapted KDO(2)-lipid (A) [cytosol] → ADP [cytosol] + H+ [cytosol] + Cold adapted KDO(2)-lipid (A) [periplasm] + Phosphate [cytosol] + fwd efficiency LIPACabcpp_enzyme [cytosol]
   Genes: msbA
   MetaNetX MNXR101077

55. Cold lipid A transport via ABC system (periplasm to extracellular)
   ATP [cytosol] + H2O [cytosol] + Cold adapted KDO(2)-lipid (A) [periplasm] → ADP [cytosol] + H+ [cytosol] + Cold adapted KDO(2)-lipid (A) [extracellular space] + Phosphate [cytosol] + fwd efficiency CLIPAabctex_enzyme [cytosol]
   Genes: lptD and lptE and lptC and lptA and lptB and lptF and lptG
   MetaNetX MNXR96766

56. Enterobacterial common antigen transferase (flippase, cytoplasm to periplasm)
   Undecaprenyl-diphospho N-acetylglucosamine-N-acetylmannosaminuronate-N-acetamido-4,6-dideoxy-D-galactose [cytosol] → Undecaprenyl-diphospho N-acetylglucosamine-N-acetylmannosaminuronate-N-acetamido-4,6-dideoxy-D-galactose [periplasm] + fwd efficiency ECAtpp_enzyme [cytosol]
   Genes: wzxE
   MetaNetX MNXR97878

57. Enterobacterial common antigen polymerase (periplasm)
   2 Undecaprenyl-diphospho N-acetylglucosamine-N-acetylmannosaminuronate-N-acetamido-4,6-dideoxy-D-galactose [periplasm] → (enterobacterial common antigen)x2 undecaprenyl-diphosphate [periplasm] + H+ [periplasm] + Undecaprenyl diphosphate [periplasm] + fwd efficiency ECAP1pp_enzyme [cytosol]
   Genes: wzzE and wzyE
   MetaNetX MNXR97874

58. Enterobacterial common antigen polymerase (periplasm)
   (enterobacterial common antigen)x2 undecaprenyl-diphosphate [periplasm] + Undecaprenyl-diphospho N-acetylglucosamine-N-acetylmannosaminuronate-N-acetamido-4,6-dideoxy-D-galactose [periplasm] → (enterobacterial common antigen)x3 undecaprenyl-diphosphate [periplasm] + H+ [periplasm] + Undecaprenyl diphosphate [periplasm] + fwd efficiency ECAP2pp_enzyme [cytosol]
   Genes: wzzE and wzyE
   MetaNetX MNXR142826

59. Enterobacterial common antigen polymerase (periplasm)
   (enterobacterial common antigen)x3 undecaprenyl-diphosphate [periplasm] + Undecaprenyl-diphospho N-acetylglucosamine-N-acetylmannosaminuronate-N-acetamido-4,6-dideoxy-D-galactose [periplasm] → (enterobacterial common antigen)x4 undecaprenyl-diphosphate [periplasm] + H+ [periplasm] + Undecaprenyl diphosphate [periplasm] + fwd efficiency ECAP3pp_enzyme [cytosol]
   Genes: wzzE and wzyE
   MetaNetX MNXR142827

60. Rhamanosyl-N-acetylglucosamyl-undecaprenyl diphosphate O-acetyltransferase (LPS O16 antigen biosynthesis)
   Acetyl-CoA + Rhamanosyl-N-acetylglucosamyl-undecaprenyl diphosphate → O-acetyl-rhamanosyl-N-acetylglucosamyl-undecaprenyl diphosphate + CoA + fwd efficiency O16AT_enzyme  (cytosol)
   Genes: wbbJ
   MetaNetX MNXR102081

61. Glucosyltransferase I (LPS O16 antigen biosynthesis)
   O-acetyl-rhamanosyl-N-acetylglucosamyl-undecaprenyl diphosphate + UDPglucose → Glucosyl-O-acetyl-rhamanosyl-N-acetylglucosamyl-undecaprenyl diphosphate + H+ + UDP + fwd efficiency O16GLCT1_enzyme  (cytosol)
   Genes: wbbK
   MetaNetX MNXR143258

62. Galactofuranosyltransferase (LPS O16 antigen biosynthesis)
   Glucosyl-O-acetyl-rhamanosyl-N-acetylglucosamyl-undecaprenyl diphosphate + UDP-D-galacto-1,4-furanose → Galactofuranosyl-glucosyl-O-acetyl-rhamanosyl-N-acetylglucosamyl-undecaprenyl diphosphate + H+ + UDP + fwd efficiency O16GALFT_enzyme  (cytosol)
   Genes: wbbI
   MetaNetX MNXR102085

63. Glucosyltransferase II (LPS O16 antigen biosynthesis)
   Galactofuranosyl-glucosyl-O-acetyl-rhamanosyl-N-acetylglucosamyl-undecaprenyl diphosphate + UDPglucose → H+ + O16 antigen undecaprenyl diphosphate + UDP  (cytosol)
   MetaNetX MNXR143259

64. O16 antigen (flippase, cytoplasm to periplasm)
   O16 antigen undecaprenyl diphosphate [cytosol] → O16 antigen undecaprenyl diphosphate [periplasm] + fwd efficiency O16AUNDtpp_enzyme [cytosol]
   Genes: rfbX
   MetaNetX MNXR102082

65. O16 antigen polymerase (periplasm)
   (O16 antigen)x2 undecaprenyl diphosphate [periplasm] + O16 antigen undecaprenyl diphosphate [periplasm] → H+ [periplasm] + (O16 antigen)x3 undecaprenyl diphosphate [periplasm] + Undecaprenyl diphosphate [periplasm] + fwd efficiency O16AP2pp_enzyme [cytosol]
   Genes: wzzB and wbbH
   MetaNetX MNXR138661

66. O16 antigen polymerase (periplasm)
   (O16 antigen)x3 undecaprenyl diphosphate [periplasm] + O16 antigen undecaprenyl diphosphate [periplasm] → H+ [periplasm] + (O16 antigen)x4 undecaprenyl diphosphate [periplasm] + Undecaprenyl diphosphate [periplasm] + fwd efficiency O16AP3pp_enzyme [cytosol]
   Genes: wzzB and wbbH
   MetaNetX MNXR138662

67. O16 antigen polymerase (periplasm)
   2 O16 antigen undecaprenyl diphosphate [periplasm] → H+ [periplasm] + (O16 antigen)x2 undecaprenyl diphosphate [periplasm] + Undecaprenyl diphosphate [periplasm] + fwd efficiency O16AP1pp_enzyme [cytosol]
   Genes: wzzB and wbbH
   MetaNetX MNXR102078

68. UDP-glucuronate C-4'' decarboxylase, EC 1.1.1.305
   NAD+ + UDP-D-glucuronate → CO2 + NADH + UDP-4-keto-pyranose + fwd efficiency UDPGDC_enzyme  (cytosol)
   Genes: arnA
   Rhea 24702, 24703; KEGG R07658; MetaNetX MNXR105064

69. UDP-4''-ketopentose:UDP-4-amino-4-deoxy-L-arabinose aminotransferase, EC 2.6.1.87
   L-Glutamate + UDP-4-keto-pyranose + rev efficiency UDPKAAT_enzyme ⇌ 2-Oxoglutarate + Uridine 5''-diphospho-{beta}-4-deoxy-4-amino-L-arabinose + fwd efficiency UDPKAAT_enzyme  (cytosol)
   Genes: arnB
   Rhea 24710, 24711; KEGG R07659; MetaNetX MNXR105074

70. UDP-L-Ara4N formyltransferase, EC 2.1.2.13
   10-Formyltetrahydrofolate + Uridine 5''-diphospho-{beta}-4-deoxy-4-amino-L-arabinose → H+ + 5,6,7,8-Tetrahydrofolate + Uridine 5''-diphospho-{beta}-4-deoxy-4-formamido-L-arabinose + fwd efficiency ULA4NFT_enzyme  (cytosol)
   Genes: arnA
   Rhea 24706, 24707; KEGG R07660; MetaNetX MNXR105113

71. KDO(2)-lipid IV A transport via ABC system (periplasm to extracellular)
   ATP [cytosol] + H2O [cytosol] + KDO(2)-lipid IV(A) [periplasm] → ADP [cytosol] + H+ [cytosol] + KDO(2)-lipid IV(A) [extracellular space] + Phosphate [cytosol] + fwd efficiency K2L4Aabctex_enzyme [cytosol]
   Genes: lptD and lptE and lptC and lptA and lptB and lptF and lptG
   MetaNetX MNXR100900

72. 3-hydroxybenzoyl-CoA thioesterase
   3-hydroxybenzoyl-CoA + H2O → 3-Hydroxybenzoate + CoA + fwd efficiency 3HBZCT_enzyme  (cytosol)
   Genes: entH